Lactobacillus paracasei strain B3 (Tjmoutinho/Lactobacillus): genome-scale metabolic model of Lacticaseibacillus paracasei
File 1597.134.xml in the GitHub repository Tjmoutinho/Lactobacillus.

The model has 1098 reactions, 1140 metabolites and 650 genes. Metabolites by compartment: cytosol 1042, extracellular 98.
The model file names no subsystems; reactions are grouped by the subsystem or pathway that their identifiers have in BiGG, VMH, KEGG or MetaCyc, so a group may be only a fragment of its pathway.

Subsystems (reactions, genes):
- Reactions with no subsystem: 291, 226
- Transport: 105, 125
- Exchange and demand reactions: 99, 0
- Purine metabolism: 52, 39
- Pyrimidine metabolism: 45, 37
- Glycolysis / Gluconeogenesis: 23, 33
- Glycine, serine and threonine metabolism: 21, 24
- Pentose phosphate pathway: 18, 25
- Galactose metabolism: 16, 35
- Histidine metabolism: 15, 16
- Porphyrin and chlorophyll metabolism: 14, 4
- Valine, leucine and isoleucine degradation: 13, 6
- Alanine, aspartate and glutamate metabolism: 13, 14
- Starch and sucrose metabolism: 11, 16
- Pantothenate and CoA biosynthesis: 11, 8
- Arginine and proline metabolism: 11, 9
- Pentose and glucuronate interconversions: 11, 12
- One carbon pool by folate: 11, 7
- Pyruvate metabolism: 11, 21
- Fatty acid biosynthesis: 11, 4
- Amino sugar and nucleotide sugar metabolism: 11, 13
- Cysteine and methionine metabolism: 10, 14
- Glycerophospholipid metabolism: 10, 9
- Nicotinate and nicotinamide metabolism: 10, 9
- Terpenoid backbone biosynthesis: 9, 11
- Streptomycin biosynthesis: 8, 10
- Lysine biosynthesis: 8, 6
- Propanoate metabolism: 8, 11
- Vitamin B6 metabolism: 8, 5
- Fructose and mannose metabolism: 8, 14
- Peptidoglycan biosynthesis: 7, 5
- Thiamine metabolism: 7, 8
- Phenylalanine, tyrosine and tryptophan biosynthesis: 7, 9
- Glyoxylate and dicarboxylate metabolism: 7, 10
- Naphthalene degradation: 7, 3
- Ubiquinone and other terpenoid-quinone biosynthesis: 7, 6
- Primary bile acid biosynthesis: 6, 3
- Fatty acid elongation: 6, 2
- Inositol phosphate metabolism: 6, 7
- Anthocyanin biosynthesis: 6, 1
- Glutathione metabolism: 5, 6
- Sphingolipid metabolism: 4, 5
- Methane metabolism: 4, 9
- Atrazine degradation: 4, 2
- Retinol metabolism: 4, 3
- Butanoate metabolism: 4, 3
- Folate biosynthesis: 4, 2
- Citrate cycle (TCA cycle): 3, 2
- beta-Alanine metabolism: 3, 4
- Glycerolipid metabolism: 3, 6
- Ascorbate and aldarate metabolism: 3, 4
- Taurine and hypotaurine metabolism: 3, 4
- Geraniol degradation: 3, 1
- Riboflavin metabolism: 3, 2
- Carbon fixation in photosynthetic organisms: 3, 5
- Chloroalkane and chloroalkene degradation: 3, 3
- Drug metabolism - cytochrome P450: 3, 2
- Tryptophan metabolism: 3, 2
- D-Glutamine and D-glutamate metabolism: 3, 3
- Limonene and pinene degradation: 2, 1
- glycerol-3-phosphate to cytochrome bo oxidase electron transfer: 2, 1
- Phenylalanine metabolism: 2, 5
- Fatty Acid Degradation: 2, 4
- Steroid biosynthesis: 2, 1
- Arachidonic acid metabolism: 2, 1
- Ether lipid metabolism: 2, 1
- Polycyclic aromatic hydrocarbon degradation: 2, 1
- Lysine degradation: 2, 1
- D-Alanine metabolism: 2, 2
- Carotenoid biosynthesis: 2, 2
- Glycosphingolipid biosynthesis - ganglio series: 2, 2
- Benzoate degradation: 2, 2
- Drug metabolism - other enzymes: 2, 2
- C5-Branched dibasic acid metabolism: 2, 2
- Tyrosine metabolism: 2, 4
- superpathway of chorismate metabolism: 2, 0
- Biosynthesis of siderophore group nonribosomal peptides: 1, 1
- S-adenosyl-L-methionine cycle I: 1, 1
- superpathway of purines degradation in plants: 1, 1
- superpathway of (Kdo)2-lipid A biosynthesis: 1, 1
- (aminomethyl)phosphonate degradation: 1, 2
- Phosphonate and phosphinate metabolism: 1, 1
- 2-deoxy-D-glucose 6-phosphate degradation: 1, 1
- pyruvate fermentation to opines: 1, 1
- fructan biosynthesis: 1, 2
- glycerol degradation I: 1, 2
- citrate lyase activation: 1, 1
- Clavulanic acid biosynthesis: 1, 1
- Synthesis and degradation of ketone bodies: 1, 1
- Lipoic acid metabolism: 1, 1
- succinoglycan biosynthesis: 1, 2
- Selenocompound metabolism: 1, 2
- superoxide radicals degradation: 1, 1
- Flavone and flavonol biosynthesis: 1, 1
- rubber biosynthesis: 1, 1
- Nitrogen metabolism: 1, 1
- sophoraflavanone G biosynthesis: 1, 1
- glycerol degradation V: 1, 3
- heterolactic fermentation: 1, 3
- ATP biosynthesis: 1, 5
- Lipopolysaccharide biosynthesis: 1, 1
- superpathway of methylglyoxal degradation: 1, 2
- dibenzothiophene desulfurization: 1, 2
- lactose degradation II: 1, 1
- Cyanoamino acid metabolism: 1, 1
- ophiobolin F biosynthesis: 1, 4
- Metabolism of xenobiotics by cytochrome P450: 1, 2
- vicianin bioactivation: 1, 1
- L-lysine biosynthesis V: 1, 1
- superpathway of cytosolic glycolysis (plants), pyruvate dehydrogenase and TCA cycle: 1, 1
- sedoheptulose bisphosphate bypass: 1, 2
- Polyketide sugar unit biosynthesis: 1, 1
- pentose phosphate pathway (oxidative branch) I: 1, 1
- 2'-deoxymugineic acid phytosiderophore biosynthesis: 1, 1
- superpathway of pentose and pentitol degradation: 1, 1
- poly(ribitol phosphate) wall teichoic acid biosynthesis I (B. subtilis): 1, 0
- enterobacterial common antigen biosynthesis: 1, 0

Biomass reaction GramPositiveBiomass auto biomass: 41.2914 ATP + 0.00793966 NAD + 0.00793966 NADP + 0.00793966 CoA + 0.00793966 FAD + 0.00793966 Pyridoxal phosphate + 0.00793966 S-Adenosyl-L-methionine + 0.261005 L-Glutamate + 0.00793966 Heme + 0.00793966 Mn2+ + 0.409331 Glycine + 0.00793966 Zn2+ + 0.267561 L-Alanine + 0.0424026 GTP + 0.323695 L-Lysine + 0.148326 L-Aspartate + 0.00793966 GSH + 0.00793966 Sulfate + 0.193398 L-Arginine + 0.0261242 CTP + 0.261005 L-Glutamine + 0.216753 L-Serine + 0.00793966 TPP + 0.00793966 Cu2+ + 0.113498 L-Methionine + 0.0282247 UTP + 0.00793966 Ca2+ + 0.0544956 L-Tryptophan + 0.176189 L-Phenylalanine + 41.257 H+ + 0.11104 L-Tyrosine + 0.056954 L-Cysteine + 0.00793966 Tetrahydrofolate + 0.00793966 Cl- + 0.34746 L-Leucine + 0.0144316 dATP + 0.00793966 Putrescine + 0.0819482 L-Histidine + 0.161028 L-Proline + 0.148326 L-Asparagine + 0.00793966 Co2+ + 0.307716 L-Valine + 0.186842 L-Threonine + 0.00793966 Calomide + 0.00793966 10-Formyltetrahydrofolate + 0.00793966 K+ + 0.00793966 Riboflavin + 0.0124429 dGTP + 0.00793966 Mg + 0.00793966 Spermidine + 0.270429 L-Isoleucine + 0.00793966 5-Methyltetrahydrofolate + 0.0124429 dCTP + 0.0144316 TTP + 0.00793966 Siroheme + 0.00180606 Bactoprenyl diphosphate + 0.00793966 Fe2+ + 0.00793966 fe3 + 0.00180606 tcam + 0.00793966 ACP + 0.00793966 2-Demethylmenaquinone 8 + 0.00793966 Menaquinone 8 + 0.00858713 phosphatidylethanolamine dioctadecanoyl + 0.00858713 Phosphatidylglycerol dioctadecanoyl + 0.00793966 Ubiquinone-8 + 0.00180606 Peptidoglycan polymer (n subunits) + 0.00180606 glycerol teichoic acid (n=45), linked, unsubstituted + 0.00180606 glycerol teichoic acid (n=45), linked, D-ala substituted + 0.00180606 glycerol teichoic acid (n=45), linked, glucose substituted + 0.00858713 Diisoheptadecanoylphosphatidylethanolamine + 0.00858713 Dianteisoheptadecanoylphosphatidylethanolamine + 0.00858713 Diisoheptadecanoylphosphatidylglycerol + 0.00858713 Dianteisoheptadecanoylphosphatidylglycerol + 0.00180606 Stearoyllipoteichoic acid (n=24), linked, unsubstituted + 0.00180606 Isoheptadecanoyllipoteichoic acid (n=24), linked, unsubstituted + 0.00180606 Anteisoheptadecanoyllipoteichoic acid (n=24), linked, unsubstituted + 0.00180606 Stearoyllipoteichoic acid (n=24), linked, glucose substituted + 0.00180606 Isoheptadecanoyllipoteichoic acid (n=24), linked, glucose substituted + 0.00180606 Anteisoheptadecanoyllipoteichoic acid (n=24), linked, glucose substituted + 0.00180606 Stearoyllipoteichoic acid (n=24), linked, N-acetyl-D-glucosamine + 0.00180606 Isoheptadecanoyllipoteichoic acid (n=24), linked, N-acetyl-D-glucosamine + 0.00180606 Anteisoheptadecanoyllipoteichoic acid (n=24), linked, N-acetyl-D-glucosamine + 0.00180606 Stearoyllipoteichoic acid (n=24), linked, D-alanine substituted + 0.00180606 Isoheptadecanoyllipoteichoic acid (n=24), linked, D-alanine substituted + 0.00180606 Anteisoheptadecanoyllipoteichoic acid (n=24), linked, D-alanine substituted + 0.00858713 Stearoylcardiolipin (B. subtilis) + 0.00858713 Isoheptadecanoylcardiolipin (B. subtilis) + 0.00858713 Anteisoheptadecanoylcardiolipin (B. subtilis) + Protein biosynthesis + DNA replication + RNA transcription => 45.354 H2O + 41.257 ADP + 41.2491 Phosphate + 0.184895 PPi + 0.00793966 Dimethylbenzimidazole + 0.00793966 Cobinamide + Biomass + 0.00793966 apo-ACP + 0.00722423 Peptidoglycan polymer (n-1 subunits)